One subsystem of AC (cumbof/muODE), a genome-scale metabolic model of an organism or community that the file does not name: 60 reactions and 3 genes.

- CoA + 3-Oxoadipyl-CoA => Acetyl-CoA + Succinyl-CoA in the cytosol. Succinyl-CoA:acetyl-CoA C-acyltransferase (EC 2.3.1.16, 2.3.1.9), encoded by CP102254_1_2108.
- Acetyl-CoA + Propionyl-CoA <=> CoA + 2-Methylacetoacetyl-CoA in the cytosol. acetyl-CoA:propanoyl-CoA 2-C-acetyltransferase (EC 2.3.1.16, 2.3.1.9), encoded by CP102254_1_2108.
- Acetyl-CoA + Butyryl-CoA <=> CoA + 3-Oxohexanoyl-CoA in the cytosol. butanoyl-CoA:acetyl-CoA C-butanoyltransferase (EC 2.3.1.16, 2.3.1.9), encoded by CP102254_1_2108.
- NAD + (S)-Hydroxyhexanoyl-CoA <=> H+ + NADH + 3-Oxohexanoyl-CoA in the cytosol. (S)-Hydroxyhexanoyl-CoA:NAD+ oxidoreductase (EC 1.1.1.35), encoded by CP102254_1_2106.
- Acetyl-CoA + Octanoyl-CoA <=> CoA + 3-Oxodecanoyl-CoA in the cytosol. Octanoyl-CoA:acetyl-CoA C-acyltransferase (EC 2.3.1.16, 2.3.1.9), encoded by CP102254_1_2108.
- NAD + (S)-Hydroxydecanoyl-CoA <=> H+ + NADH + 3-Oxodecanoyl-CoA in the cytosol. (S)-Hydroxydecanoyl-CoA:NAD+ oxidoreductase (EC 1.1.1.35), encoded by CP102254_1_2106.
- Acetyl-CoA + Myristoyl-CoA <=> CoA + 3-Oxopalmitoyl-CoA in the cytosol. myristoyl-CoA:acetylCoA C-myristoyltransferase (EC 2.3.1.16, 2.3.1.9), encoded by CP102254_1_2108.
- NAD + (S)-3-Hydroxyhexadecanoyl-CoA <=> H+ + NADH + 3-Oxopalmitoyl-CoA in the cytosol. (S)-3-Hydroxyhexadecanoyl-CoA:NAD+ oxidoreductase (EC 1.1.1.35), encoded by CP102254_1_2106.
- Acetyl-CoA + Decanoyl-CoA <=> CoA + 3-Oxododecanoyl-CoA in the cytosol. Decanoyl-CoA:acetyl-CoA C-acyltransferase (EC 2.3.1.16, 2.3.1.9), encoded by CP102254_1_2108.
- NAD + (S)-3-Hydroxydodecanoyl-CoA <=> H+ + NADH + 3-Oxododecanoyl-CoA in the cytosol. (S)-3-Hydroxydodecanoyl-CoA:NAD+ oxidoreductase (EC 1.1.1.35), encoded by CP102254_1_2106.
- Acetyl-CoA + Hexanoyl-CoA <=> CoA + 3-Oxooctanoyl-CoA in the cytosol. Hexanoyl-CoA:acetyl-CoA C-acyltransferase (EC 2.3.1.16, 2.3.1.9), encoded by CP102254_1_2108.
- NAD + (S)-Hydroxyoctanoyl-CoA <=> H+ + NADH + 3-Oxooctanoyl-CoA in the cytosol. (S)-Hydroxyoctanoyl-CoA:NAD+ oxidoreductase (EC 1.1.1.35), encoded by CP102254_1_2106.
- CoA + Benzoyl acetyl-CoA <=> H+ + Acetyl-CoA + Benzoyl-CoA in the cytosol. rxn03796 (EC 2.3.1.16, 2.3.1.9), encoded by CP102254_1_2108.
- Acetyl-CoA + Acyl-CoA <=> CoA + 3-Oxoacyl-CoA in the cytosol. Acyl-CoA:acetyl-CoA C-acyltransferase (EC 2.3.1.16, 2.3.1.9), encoded by CP102254_1_2108.
- NAD + (S)-3-Hydroxyacyl-CoA <=> H+ + NADH + 3-Oxoacyl-CoA in the cytosol. (3S)-3-Hydroxyacyl-CoA:NAD+ oxidoreductase (EC 1.1.1.35), encoded by CP102254_1_2106.
- Acetyl-CoA + Lauroyl-CoA <=> CoA + 3-Oxotetradecanoyl-CoA in the cytosol. Lauroyl-CoA:acetyl-CoA C-acyltransferase (EC 2.3.1.16, 2.3.1.9), encoded by CP102254_1_2108.
- H+ + NADH + 3-Oxotetradecanoyl-CoA => NAD + (S)-3-Hydroxytetradecanoyl-CoA in the cytosol. (S)-3-Hydroxytetradecanoyl-CoA:NAD+ oxidoreductase (EC 1.1.1.35), encoded by CP102254_1_2106.
- (S)-3-Hydroxytetradecanoyl-CoA <=> H2O + (2E)-Tetradecenoyl-CoA in the cytosol. (S)-3-Hydroxytetradecanoyl-CoA hydro-lyase (EC 4.2.1.74), encoded by CP102254_1_1140.
- Acetyl-CoA + OPC6-CoA <=> CoA + 3-Oxo-OPC8-CoA in the cytosol. rxn07681 (EC 2.3.1.16, 2.3.1.9), encoded by CP102254_1_2108.
- NAD + 3-Hydroxy-OPC8-CoA <=> H+ + NADH + 3-Oxo-OPC8-CoA in the cytosol. rxn07680 (EC 1.1.1.35), encoded by CP102254_1_2106.
- Acetyl-CoA + OPC4-CoA <=> CoA + 3-Oxo-OPC6-CoA in the cytosol. rxn07685 (EC 2.3.1.16, 2.3.1.9), encoded by CP102254_1_2108.
- NAD + 3-Hydroxy-OPC6-CoA <=> H+ + NADH + 3-Oxo-OPC6-CoA in the cytosol. rxn07684 (EC 1.1.1.35), encoded by CP102254_1_2106.
- Acetyl-CoA + (+)-7-Isojasmonic acid CoA <=> CoA + 3-Oxo-OPC4-CoA in the cytosol. rxn07689 (EC 2.3.1.16, 2.3.1.9), encoded by CP102254_1_2108.
- NAD + 3-Hydroxy-OPC4-CoA <=> H+ + NADH + 3-Oxo-OPC4-CoA in the cytosol. rxn07688 (EC 1.1.1.35), encoded by CP102254_1_2106.
- Acetyl-CoA + (4Z,7Z,10Z,13Z,16Z,19Z)-Docosahexaenoyl-CoA <=> CoA + (6Z,9Z,12Z,15Z,18Z,21Z)-3-Oxotetracosahexa-6,9,12,15,18,21-enoyl-CoA in the cytosol. rxn07727 (EC 2.3.1.16, 2.3.1.9), encoded by CP102254_1_2108.
- Acetyl-CoA + (4Z,7Z,10Z,13Z,16Z)-Docosapentaenoyl-CoA <=> CoA + (6Z,9Z,12Z,15Z,18Z)-3-Oxotetracosapenta-6,9,12,15,18-enoyl-CoA in the cytosol. rxn07743 (EC 2.3.1.16, 2.3.1.9), encoded by CP102254_1_2108.
- CoA + 7-Methyl-3-oxo-6-octenoyl-CoA <=> Acetyl-CoA + 5-Methylhex-4-enoyl-CoA in the cytosol. 7-methyl-3-oxo-6-octenoyl-CoA:acetyl-CoA C-acyltransferase (EC 2.3.1.16, 2.3.1.9), encoded by CP102254_1_2108.
- CoA + 5-Methyl-3-oxo-4-hexenoyl-CoA <=> H+ + Acetyl-CoA + Dimethylacryloyl-CoA in the cytosol. 3-methylcrotonyl-CoA:acetyl-CoA C-acyltransferase (EC 2.3.1.16, 2.3.1.9), encoded by CP102254_1_2108.
- 3-Hydroxyisovaleryl-CoA <=> H2O + H+ + Dimethylacryloyl-CoA in the cytosol. 3-Hydroxyisopentyl-CoA hydro-lyase (EC 4.2.1.17), encoded by CP102254_1_1140.
- NAD + (S)-3-Hydroxybutyryl-CoA <=> H+ + NADH + Acetoacetyl-CoA in the cytosol. (S)-3-Hydroxybutanoyl-CoA:NAD+ oxidoreductase (EC 1.1.1.35), encoded by CP102254_1_2106.
- 3-Hydroxypropanoyl-CoA <=> H2O + Acrylyl-CoA in the cytosol. 3-Hydroxypropionyl-CoA hydro-lyase (EC 4.2.1.116), encoded by CP102254_1_1140.
- (S)-3-Hydroxydodecanoyl-CoA <=> H2O + (2E)-Dodecenoyl-CoA in the cytosol. (S)-3-Hydroxydodecanoyl-CoA hydro-lyase (EC 4.2.1.74), encoded by CP102254_1_1140.
- 2-methyl-3-hydroxy-butyryl-CoA <=> H2O + Tiglyl-CoA in the cytosol. (2S,3S)-3-Hydroxy-2-methylbutanoyl-CoA hydro-liase (EC 4.2.1.150), encoded by CP102254_1_1140.
- H2O + H+ + Tiglyl-CoA <=> 3-Hydroxy-2-methyl-butyryl-CoA in the cytosol. Enoyl-CoA-hydratase-1 (EC 4.2.1.17), encoded by CP102254_1_1140.
- H2O + Methacrylyl-CoA <=> (S)-3-Hydroxyisobutyryl-CoA in the cytosol. (S)-3-Hydroxyisobutyryl-CoA hydro-lyase (EC 4.2.1.150), encoded by CP102254_1_1140.
- (S)-3-Hydroxyhexadecanoyl-CoA <=> H2O + (2E)-Hexadecenoyl-CoA in the cytosol. (S)-3-Hydroxyhexadecanoyl-CoA hydro-lyase (EC 4.2.1.74), encoded by CP102254_1_1140.
- (S)-Hydroxydecanoyl-CoA <=> H2O + (2E)-Decenoyl-CoA in the cytosol. (S)-Hydroxydecanoyl-CoA hydro-lyase (EC 4.2.1.74), encoded by CP102254_1_1140.
- (S)-Hydroxyoctanoyl-CoA <=> H2O + (2E)-Octenoyl-CoA in the cytosol. (S)-Hydroxyoctanoyl-CoA hydro-lyase (EC 4.2.1.74), encoded by CP102254_1_1140.
- (S)-Hydroxyhexanoyl-CoA <=> H2O + (2E)-Hexenoyl-CoA in the cytosol. (S)-Hydroxyhexanoyl-CoA hydro-lyase (EC 4.2.1.74), encoded by CP102254_1_1140.
- NAD + 3alpha,7alpha,24-Trihydroxy-5beta-cholestanoyl-CoA <=> H+ + NADH + 3alpha,7alpha-Dihydroxy-5beta-24-oxocholestanoyl-CoA in the cytosol. 3alpha,7alpha,24-trihydroxy-5beta-cholestanoyl-CoA:NAD+ oxidoreductase (EC 1.1.1.35), encoded by CP102254_1_2106.
- CoA + 3alpha,7alpha-Dihydroxy-5beta-24-oxocholestanoyl-CoA => Propionyl-CoA + Chenodeoxyglycocholoyl-CoA in the cytosol. acetyl-CoA C-acyltransferase, putative / 3-ketoacyl-CoA thiolase, putative (EC 2.3.1.16, 2.3.1.9), encoded by CP102254_1_2108.
- NAD + 3alpha,7alpha,12alpha,24-Tetrahydroxy-5beta-cholestanoyl-CoA <=> H+ + NADH + 3alpha,7alpha,12alpha-Trihydroxy-5beta-24-oxocholestanoyl-CoA in the cytosol. 3alpha,7alpha,12alpha,24-tetrahydroxy-5beta-cholestanoyl-CoA:NAD+ oxidoreductase (EC 1.1.1.35), encoded by CP102254_1_2106.
- NAD + (24R,25R)-3alpha,7alpha,12alpha,24-Tetrahydroxy-5beta-cholestan-26- oyl-CoA <=> H+ + NADH + 3alpha,7alpha,12alpha-Trihydroxy-5beta-24-oxocholestanoyl-CoA in the cytosol. 3alpha,7alpha,12alpha,24-tetrahydroxy-5beta-cholestanoyl-CoA:NAD+ oxidoreductase (EC 1.1.1.35), encoded by CP102254_1_2106.
- NAD + (Hydroxymethylphenyl)succinyl-CoA <=> H+ + NADH + Benzoylsuccinyl-CoA in the cytosol. (3S)-3-Hydroxyacyl-CoA:NAD+ oxidoreductase (EC 1.1.1.35), encoded by CP102254_1_2106.
- H2O + cis-2-Methyl-5-isopropylhexa-2,5-dienoyl-CoA <=> 3-Hydroxy-2,6-dimethyl-5-methylene-heptanoyl-CoA in the cytosol. cis-2-Methyl-5-isopropylhexa-2,5-dienoyl-CoA hydro-lyase (EC 4.2.1.17), encoded by CP102254_1_1140.
- H2O + trans-2-Methyl-5-isopropylhexa-2,5-dienoyl-CoA <=> 3-Hydroxy-2,6-dimethyl-5-methylene-heptanoyl-CoA in the cytosol. trans-2-Methyl-5-isopropylhexa-2,5-dienoyl-CoA hydro-lyase (EC 4.2.1.17), encoded by CP102254_1_1140.
- H+ + NADH + 3-Oxoadipyl-CoA => NAD + (3S)-3-Hydroxyadipyl-CoA in the cytosol. (S)-3-hydroxyacyl-CoA:NAD+ oxidoreductase (EC 1.1.1.35), encoded by CP102254_1_2106.
- H2O + 5-Carboxy-2-pentenoyl-CoA <=> H+ + (3S)-3-Hydroxyadipyl-CoA in the cytosol. (3S)-3-hydroxyacyl-CoA hydro-lyase (EC 4.2.1.17), encoded by CP102254_1_1140.
- (S)-3-Hydroxyacyl-CoA <=> H2O + trans-2-Enoyl-CoA in the cytosol. (3S)-3-Hydroxyacyl-CoA hydro-lyase (EC 4.2.1.74), encoded by CP102254_1_1140.
- (R)-3-Hydroxyacyl-CoA <=> H2O + cis-2,3-Dehydroacyl-CoA in the cytosol. (3R)-3-Hydroxyacyl-CoA hydro-lyase (EC 4.2.1.17), encoded by CP102254_1_1140.
- 3-Hydroxy-OPC8-CoA <=> H2O + trans-2-Enoyl-OPC8-CoA in the cytosol. rxn07679 (EC 4.2.1.74), encoded by CP102254_1_1140.
- 3-Hydroxy-OPC6-CoA <=> H2O + trans-2-Enoyl-OPC6-CoA in the cytosol. rxn07683 (EC 4.2.1.74), encoded by CP102254_1_1140.
- 3-Hydroxy-OPC4-CoA <=> H2O + trans-2-Enoyl-OPC4-CoA in the cytosol. rxn07687 (EC 4.2.1.74), encoded by CP102254_1_1140.
- H2O + (2E)-5-Methylhexa-2,4-dienoyl-CoA <=> 3-Hydroxy-5-methylhex-4-enoyl-CoA in the cytosol. 3-hydroxy-5-methylhex-4-enoyl-CoA hydro-lyase (EC 4.2.1.17), encoded by CP102254_1_1140.
- NAD + 3-Hydroxy-5-methylhex-4-enoyl-CoA <=> H+ + NADH + 5-Methyl-3-oxo-4-hexenoyl-CoA in the cytosol. 3-hydroxy-5-methylhex-4-enoyl-CoA:NAD+ oxidoreductase (EC 1.1.1.35), encoded by CP102254_1_2106.
- (S)-3-Hydroxyoctadecanoyl-CoA <=> H2O + (2E)-Octadecenoyl-CoA in the cytosol. 3-hydroxyacyl-CoA dehydratase (3-hydroxyoctadecanoyl-CoA) (EC 4.2.1.17), encoded by CP102254_1_1140.
- NAD + (S)-3-Hydroxyoctadecanoyl-CoA => H+ + NADH + 3-Oxostearoyl-CoA in the cytosol. 3-hydroxyacyl-CoA dehydrogenase (3-oxooctadecanoyl-CoA) (EC 1.1.1.35), encoded by CP102254_1_2106.
- CoA + 3-Oxostearoyl-CoA => H+ + Acetyl-CoA + Palmitoyl-CoA in the cytosol. 3-ketoacyl-CoA thiolase (EC 2.3.1.16, 2.3.1.9), encoded by CP102254_1_2108.
- H2O + H+ + Methacrylyl-CoA <=> 3-Hydroxyisobutyryl-CoA in the cytosol. Enoyl-CoA hydratase (EC 4.2.1.17), encoded by CP102254_1_1140.
- NAD + (2R)-3-hydroxy-2-methylpropanoate <=> H+ + NADH + (2S)-2-methyl-3-oxopropanoate in the cytosol. 3-Hydroxy-2-methylpropanoate:NAD+ oxidoreductase (EC 1.1.1.35), encoded by CP102254_1_2106.

Genes: CP102254_1_2108, CP102254_1_2106, CP102254_1_1140

Subsystem: benzoyl-CoA biosynthesis